Glycolysis/gluconeogenesis in Streptococcus infantarius subsp. infantarius ATCC BAA-102
Subsystem of AGORA 1.03 Streptococcus infantarius subsp. infantarius ATCC BAA-102, a genome-scale metabolic model of Streptococcus infantarius subsp. infantarius ATCC BAA-102. It holds 29 reactions and 27 genes.

1. 6-phospho-beta-glucosidase, EC 3.2.1.86
   H2O + Salicin 6-phosphate => 2-(Hydroxymethyl)phenol + D-Glucose 6-phosphate  (cytosol)
   Genes: 471872.6.peg.1147 or (471872.6.peg.1156 and 471872.6.peg.1157) or 471872.6.peg.960

2. alpha-D-Glucose 6-phosphate ketol-isomerase, EC 5.1.3.15, 5.3.1.9
   D-Glucose 6-phosphate <=> beta-D-glucose 6-phosphate  (cytosol)
   Genes: 471872.6.peg.74

3. beta-D-Glucose 6-phosphate ketol-isomerase, EC 5.3.1.9
   beta-D-glucose 6-phosphate <=> D-Fructose 6-phosphate  (cytosol)
   Genes: 471872.6.peg.74

4. Phosphofructokinase, EC 2.7.1.11
   ATP + D-Fructose 6-phosphate => ADP + D-Fructose 1,6-bisphosphate + H+  (cytosol)
   Genes: 471872.6.peg.950

5. Fructose-Bisphosphate Aldolase, EC 4.1.2.13
   D-Fructose 1,6-bisphosphate <=> Dihydroxyacetone phosphate + Glyceraldehyde 3-phosphate  (cytosol)
   Genes: 471872.6.peg.48

6. Triose-Phosphate Isomerase, EC 5.3.1.1
   Dihydroxyacetone phosphate <=> Glyceraldehyde 3-phosphate  (cytosol)
   Genes: 471872.6.peg.1549

7. glyceraldehyde-3-phosphate dehydrogenase (NADP+) irreversible
   Glyceraldehyde 3-phosphate + H2O + NADP+ => 3-Phospho-D-glycerate + 2 H+ + NADPH  (cytosol)
   Genes: 471872.6.peg.1197

8. Phosphoglycerate Kinase, EC 2.7.2.3
   3-Phospho-D-glycerate + ATP <=> 3-Phospho-D-glyceroyl phosphate + ADP  (cytosol)
   Genes: 471872.6.peg.848

9. Glyceraldehyde-3-Phosphate Dehydrogenase, EC 1.2.1.12, 1.2.1.59
   Glyceraldehyde 3-phosphate + NAD+ + phosphate <=> 3-Phospho-D-glyceroyl phosphate + H+ + NADH  (cytosol)
   Genes: 471872.6.peg.847

10. D-Glyceraldehyde-3-phosphate:NADP+ oxidoreductase(phosphorylating)
   Glyceraldehyde 3-phosphate + NADP+ + phosphate <=> 3-Phospho-D-glyceroyl phosphate + H+ + NADPH  (cytosol)
   Genes: 471872.6.peg.1197

11. Phosphoglycerate Mutase, EC 5.4.2.1, 5.4.2.11, 5.4.2.12
   D-Glycerate 2-phosphate <=> 3-Phospho-D-glycerate  (cytosol)
   Genes: 471872.6.peg.520

12. Glucose-6-Phosphate Isomerase, EC 5.3.1.9
   D-Glucose 6-phosphate <=> D-Fructose 6-phosphate  (cytosol)
   Genes: 471872.6.peg.74

13. Phosphoglucomutase, EC 5.4.2.2, 5.4.2.5, 5.4.2.8
   D-Glucose 1-phosphate <=> D-Glucose 6-phosphate  (cytosol)
   Genes: 471872.6.peg.1085

14. Salicin 6 phosphate glucohydrolase
   H2O + Salicin 6-phosphate => 2-(Hydroxymethyl)phenol + beta-D-glucose 6-phosphate  (cytosol)
   Genes: 471872.6.peg.1147 or (471872.6.peg.1156 and 471872.6.peg.1157) or 471872.6.peg.960

15. Arbutin 6-phosphate glucohydrolase, EC 3.2.1.86
   Arbutin 6-phosphate + H2O => D-Glucose 6-phosphate + Hydroquinone  (cytosol)
   Genes: 471872.6.peg.1147 or (471872.6.peg.1156 and 471872.6.peg.1157) or 471872.6.peg.960

16. Arbutin 6-phosphate glucohydrolase
   Arbutin 6-phosphate + H2O => beta-D-glucose 6-phosphate + Hydroquinone  (cytosol)
   Genes: 471872.6.peg.1147 or (471872.6.peg.1156 and 471872.6.peg.1157) or 471872.6.peg.960

17. alcohol dehydrogenase (ethanol), EC 1.1.1.1, 1.1.1.71
   ethanol + NAD+ <=> acetaldehyde + H+ + NADH  (cytosol)
   Genes: 471872.6.peg.374

18. 6-phospho-beta-glucosidase
   6-Phospho-beta-D-glucosyl-(1,4)-D-glucose + H2O => D-Glucose 6-phosphate + D-glucose  (cytosol)
   Genes: 471872.6.peg.1147 or (471872.6.peg.1156 and 471872.6.peg.1157) or 471872.6.peg.960

19. aldose 1-epimerase (glucose), reversible
   beta D-glucose <=> D-glucose  (cytosol)
   Genes: 471872.6.peg.693

20. Hexokinase (D-Glucose:ATP), EC 2.7.1.1, 2.7.1.2
   ATP + D-glucose => ADP + D-Glucose 6-phosphate + H+  (cytosol)
   Genes: 471872.6.peg.569

21. Enolase, EC 4.2.1.11
   D-Glycerate 2-phosphate <=> H2O + Phosphoenolpyruvate  (cytosol)
   Genes: 471872.6.peg.1477

22. Pyruvate Kinase, EC 2.7.1.40
   ADP + H+ + Phosphoenolpyruvate => ATP + pyruvate  (cytosol)
   Genes: 471872.6.peg.951

23. L-Lactate Dehydrogenase, EC 1.1.1.27
   (S)-lactate + NAD+ <=> H+ + NADH + pyruvate  (cytosol)
   Genes: (471872.6.peg.1050 and 471872.6.peg.1051) or 471872.6.peg.1091 or 471872.6.peg.1384

24. pyruvate dehydrogenase (lipoamide), EC 1.2.4.1
   H+ + lipoamide + pyruvate => S-Acetyldihydrolipoamide + CO2  (cytosol)

25. pyruvate dehydrogenase (dihydrolipoamide) reversible, EC 2.3.1.12, 2.3.1.168
   S-Acetyldihydrolipoamide + CoA <=> Acetyl-CoA + dihydrolipoamide  (cytosol)
   Genes: 471872.6.peg.996

26. pyruvate dehydrogenase (dihydrolipoamide dehydrogenase)
   dihydrolipoamide + NAD+ => H+ + lipoamide + NADH  (cytosol)
   Genes: 471872.6.peg.692 or 471872.6.peg.997

27. fructose-1-phosphate kinase, EC 2.7.1.56
   ATP + D-Fructose 1-phosphate => ADP + D-Fructose 1,6-bisphosphate + H+  (cytosol)
   Genes: 471872.6.peg.266

28. ATPD-glucose 6-phosphotransferase
   ATP + beta D-glucose => ADP + beta-D-glucose 6-phosphate + H+  (cytosol)
   Genes: 471872.6.peg.569

29. Phosphofructokinase, EC 2.7.1.11, 2.7.1.144, 2.7.1.56
   ATP + D-Tagatose 6-phosphate => ADP + H+ + D-Tagatose 1,6-biphosphate  (cytosol)
   Genes: (471872.6.peg.266 and 471872.6.peg.654) or 471872.6.peg.950

Genes: 471872.6.peg.1147, 471872.6.peg.1156, 471872.6.peg.1157, 471872.6.peg.960, 471872.6.peg.374, 471872.6.peg.1197, 471872.6.peg.1477, 471872.6.peg.48, 471872.6.peg.266, 471872.6.peg.74, 471872.6.peg.693, 471872.6.peg.847, 471872.6.peg.569, 471872.6.peg.1050, 471872.6.peg.1051, 471872.6.peg.1091, 471872.6.peg.1384, 471872.6.peg.996, 471872.6.peg.692, 471872.6.peg.997, 471872.6.peg.950, 471872.6.peg.654, 471872.6.peg.848, 471872.6.peg.520, 471872.6.peg.1085, 471872.6.peg.951, 471872.6.peg.1549